Lysine degradation - Janthinobacterium sp. B9-8
KEGG pathway jab00310
Organism: Janthinobacterium sp. B9-8 (Prokaryotes > Bacteria > Betaproteobacteria > Janthinobacterium)
Genes are placed on KEGG's reference pathway by orthology. The organism may not use every step.
Class: Metabolism > Amino acid metabolism

Reactions:
5-Oxopentanoate <=> Glutarate. 5-Oxopentanoate + NAD+ + H2O <=> Glutarate + NADH + H+ (R02401, EC 1.2.1.20). Catalysed by succinate-semialdehyde dehydrogenase / glutarate-semialdehyde dehydrogenase: gabD (VN23_19020).
Acetoacetyl-CoA => Acetyl-CoA. 2 Acetyl-CoA <=> CoA + Acetoacetyl-CoA (R00238, EC 2.3.1.9). Catalysed by acetyl-CoA C-acetyltransferase: VN23_01070.
(R)-2-Hydroxyglutarate <=> 2-Oxoglutarate (R13036, EC 1.1.-.-). Catalysed by (R)-2-hydroxyglutarate dehydrogenase: VN23_01670.
[Dihydrolipoyllysine-residue succinyltransferase] S-glutaryldihydrolipoyllysine => Glutaryl-CoA. Glutaryl-CoA + Enzyme N6-(dihydrolipoyl)lysine <=> CoA + [Dihydrolipoyllysine-residue succinyltransferase] S-glutaryldihydrolipoyllysine (R02571, EC 2.3.1.61). Catalysed by 2-oxoglutarate dehydrogenase E2 component (dihydrolipoamide succinyltransferase): VN23_10060.
Enzyme N6-(dihydrolipoyl)lysine => Enzyme N6-(lipoyl)lysine. Enzyme N6-(dihydrolipoyl)lysine + NAD+ <=> Enzyme N6-(lipoyl)lysine + NADH + H+ (R07618, EC 1.8.1.4). Catalysed by dihydrolipoyl dehydrogenase: VN23_00820, VN23_10055.
D-Lysine <=> 6-Amino-2-oxohexanoate. D-Lysine + 2-Oxo acid <=> 6-Amino-2-oxohexanoate + D-Amino acid (R02851, EC 2.6.1.21). Catalysed by D-alanine transaminase: VN23_00100.
